One subsystem of AGORA2 Escherichia coli EC4196, a genome-scale metabolic model of Escherichia coli EC4196, version 2.01: 12 reactions and 21 genes.

- S-Alkyl-L-cysteine S-oxide ⇌ 2-aminoacrylic acid + Alkyl sulfenate in the cytosol. S-Alkyl-L-cysteine S-oxide alkyl-sulfenate-lyase, encoded by WP_001302355.1 or ECEC4196_RS07495.
- 2 Aryl thiol + Hydroperoxide ⇌ H2O + alcohol + Oxidized thiol-containing reductant (R-S-S-R) in the cytosol. thiol-containing-reductant:hydroperoxide oxidoreductase, encoded by WP_001068682.1 or WP_000152320.1.
- H2O + S-Methyl-3-phospho-1-thio-D-glycerate ⇌ H+ + S-Methyl-1-thio-D-glycerate + phosphate in the cytosol. S-Methyl-3-phospho-1-thio-D-glycerate phosphohydrolase, encoded by ECEC4196_RS05810 or WP_000032691.1.
- phosphate + Sulfoacetaldehyde → Acetyl phosphate + H+ + Sulfite in the cytosol. Sulfoacetaldehyde acetyltransferase (EC 2.3.3.15), encoded by ECEC4196_RS23775 or WP_001285914.1.
- 5 H+ + 3 NADPH + Sulfite → 3 H2O + Hydrogen sulfide + 3 NADP+ in the cytosol. sulfite reductase (NADPH2) (EC 1.8.1.2), encoded by 1005524.3.3411_14.peg or 1005524.3.3412_15.peg.
- 2 Reduced glutathione + thiosulfate(2-) ⇌ Oxidized glutathione + Hydrogen sulfide + Sulfite in the cytosol. Thiosulfate thiol sulfurtransferase, encoded by WP_000144581.1.
- hydrogen cyanide + thiosulfate(2-) ⇌ H+ + Sulfite + thiocyanate in the cytosol. Thiosulfate Sulfurtransferase (EC 2.8.1.1), encoded by ECEC4196_RS05605.
- ATP + GTP + H2O + sulfate → 5-adenylyl sulfate(2-) + GDP + phosphate + Diphosphate in the cytosol. Sulfate adenyltransferase (EC 2.7.7.4), encoded by (WP_000372111.1 or ECEC4196_RS08835) and ECEC4196_RS08840.
- 2-Oxoglutarate + O2 + Taurine → Aminoacetaldehyde + CO2 + H+ + Sulfite + Succinate in the cytosol. Taurine dioxygenase (EC 1.14.11.17), encoded by ECEC4196_RS23600.
- Reduced FMN + O2 + Taurine → Aminoacetaldehyde + FMN + H2O + H+ + Sulfite in the cytosol. FMN-dependent monooxygenase taurine, encoded by ECEC4196_RS20905 or WP_000055981.1.
- H2O + Phosphoadenosine phosphosulfate + Reduced thioredoxin → AMP + 2 H+ + phosphate + Sulfite + Oxidized thioredoxin in the cytosol. AMP,sulfite:thioredoxin-disulfide oxidoreductase(adenosine-5-phosphosulfate-forming) (EC 1.8.4.10), encoded by ECEC4196_RS08785 and unknown gene.
- H+ + NADPH + Oxidized thioredoxin ⇌ NADP+ + Reduced thioredoxin in the cytosol. Thioredoxin reductase (EC 1.8.1.9), encoded by ECEC4196_RS12025 or WP_000537418.1.

Genes: WP_001302355.1, ECEC4196_RS07495, WP_001068682.1, WP_000152320.1, ECEC4196_RS05810, WP_000032691.1, ECEC4196_RS08785, ECEC4196_RS23775, WP_001285914.1, WP_000372111.1, ECEC4196_RS08835, ECEC4196_RS08840, 1005524.3.3411_14.peg, 1005524.3.3412_15.peg, ECEC4196_RS23600, ECEC4196_RS20905, WP_000055981.1, ECEC4196_RS05605, ECEC4196_RS12025, WP_000537418.1, WP_000144581.1

Subsystem: Sulfur metabolism